Nitrotoluene degradation in Yersinia pseudotuberculosis serotype O:3 (strain YPIII)
Subsystem of Path2Models BMID000000140208, a genome-scale metabolic model of Yersinia pseudotuberculosis serotype O:3 (strain YPIII). It holds 3 reactions and 1 gene.
The model assigns no subsystems; reactions are grouped by the KEGG pathway of their KEGG reaction, so a group may be only a fragment of its pathway. Arrows are two-way because the pipeline did not curate directions.

1. R08042, EC 1.-.-.-
   H2O + 2-hydroxylamino-4,6-dinitrotoluene + 2 NAD(+) <=> 2 H(+) + 2 NADH(2-) + 2,4,6-trinitrotoluene  (intracellular)
   Genes: YPK_1871

2. R08017, EC 1.-.-.-
   2 H(+) + 2 NADH(2-) + 2,4,6-trinitrotoluene <=> 4-hydroxylamino-2,6-dinitrotoluene + H2O + 2 NAD(+)  (intracellular)
   Genes: YPK_1871

3. R08014, EC 1.-.-.-, 1.7.1.-
   2 H(+) + 2,4,6-trinitrotoluene + 2 NADPH <=> 4-hydroxylamino-2,6-dinitrotoluene + H2O + 2 NADP(+)  (intracellular)
   Genes: YPK_1871